One subsystem of Phenylobacterium-zucineum (paromita98/RECONSTRUCTION-OF-GENOME-SCALE-METABOLIC-MODEL), a genome-scale metabolic model of Phenylobacterium zucineum: 13 reactions and 7 genes.

1. quinone reductase, EC 7.1.1.2, 1.6.5.3
   H+ + NADH + Menaquinone 7 -> NAD + mql7  (cytosol)
   Genes: NC_011144_1_3121234_3122793 or NC_011144_1_982873_982271

2. NADH:ubiquinone oxidoreductase, EC 7.1.1.2, 1.6.5.3
   H+ + NADH + Q -> NAD + QH2  (cytosol)
   Genes: (NC_011144_1_2007432_2006074 and NC_011144_1_2012532_2011480 and NC_011144_1_2015892_2014654) or NC_011144_1_2891054_2890089 or NC_011144_1_3121234_3122793 or NC_011144_1_821078_822043

3. NADH dehydrogenase (ubiquinone-8 & 3 protons) (periplasm), EC 7.1.1.2, 1.6.5.3
   5 H+ [cytosol] + NADH [cytosol] + Ubiquinone-8 [cytosol] <-> NAD [cytosol] + 4 H+ [extracellular space] + Ubiquinol-8 [cytosol]
   Genes: NC_011144_1_3121234_3122793

4. dihydronicotinamide adenine dinucleotide-coenzyme Q reductase, EC 7.1.1.2, 1.6.5.3
   H+ + NADH + Ubiquinone-8 -> NAD + Ubiquinol-8  (cytosol)
   Genes: NC_011144_1_3121234_3122793

5. Complex I dehydrogenase, EC 7.1.1.2, 1.6.5.3
   H+ + NADH + Ubiquinone-6 -> NAD + Ubiquinol-6  (cytosol)
   Genes: NC_011144_1_3121234_3122793

6. NADH dehydrogenase (menaquinone-7 & 4 protons), EC 7.1.1.2, 1.6.5.3
   5 H+ [cytosol] + NADH [cytosol] + Menaquinone 7 [cytosol] -> NAD [cytosol] + 4 H+ [extracellular space] + mql7 [cytosol]
   Genes: NC_011144_1_3121234_3122793

7. NADH dehydrogenase (methylmenaquinone-7 & 4 protons), EC 7.1.1.2, 1.6.5.3
   5 H+ [cytosol] + NADH [cytosol] + methylmenaquinone 7 [cytosol] <-> NAD [cytosol] + 4 H+ [extracellular space] + methymenaquinol 7 [cytosol]
   Genes: NC_011144_1_3121234_3122793

8. NADH dehydrogenase (menaquinone-8 & 0 protons), EC 7.1.1.2, 1.6.5.3
   H+ + NADH + Menaquinone 8 -> NAD + Menaquinol 8  (cytosol)
   Genes: NC_011144_1_3121234_3122793

9. NADH dehydrogenase (menaquinone-8 & 3 protons) (periplasm), EC 7.1.1.2, 1.6.5.3
   NAD [cytosol] + 3 H+ [extracellular space] + Menaquinol 8 [cytosol] -> 4 H+ [cytosol] + NADH [cytosol] + Menaquinone 8 [cytosol]
   Genes: NC_011144_1_3121234_3122793

10. NADH dehydrogenase (menaquinone-8 & 2 protons), EC 7.1.1.2, 1.6.5.3
   3 H+ [cytosol] + NADH [cytosol] + Menaquinone 8 [cytosol] -> NAD [cytosol] + 2 H+ [extracellular space] + Menaquinol 8 [cytosol]
   Genes: NC_011144_1_3121234_3122793

11. NADH dehydrogenase (demethylmenaquinone-8 & 3 protons) (periplasm), EC 7.1.1.2, 1.6.5.3
   NAD [cytosol] + 3 H+ [extracellular space] + 2-Demethylmenaquinol 8 [cytosol] -> 4 H+ [cytosol] + NADH [cytosol] + 2-Demethylmenaquinone 8 [cytosol]
   Genes: NC_011144_1_3121234_3122793

12. quinone reductase, EC 7.1.1.2, 1.6.5.3
   H+ + NADH + 2-Demethylmenaquinone 8 -> NAD + 2-Demethylmenaquinol 8  (cytosol)
   Genes: NC_011144_1_3121234_3122793 or NC_011144_1_982873_982271

13. NADH dehydrogenase (demethylmenaquinone-8 & 2.8 protons), EC 7.1.1.2, 1.6.5.3
   3.8 H+ [cytosol] + NADH [cytosol] + 2-Demethylmenaquinone 8 [cytosol] -> NAD [cytosol] + 2.8 H+ [extracellular space] + 2-Demethylmenaquinol 8 [cytosol]
   Genes: NC_011144_1_3121234_3122793

Subsystem: NADH to cytochrome bd oxidase electron transfer I